One subsystem of ST32122_grampos_2022gapclosed (jeremymchacon/comets_protocols), a genome-scale metabolic model of an organism or community that the file does not name: 6 reactions and 6 genes.
The model file names no subsystems; reactions are grouped by the subsystem or pathway that their identifiers have in BiGG, VMH, KEGG or MetaCyc, so a group may be only a fragment of its pathway.

- L-Lysine + O2 -> CO2 + H+ + H2O + 5-Aminopentanamide in the cytosol. Lysine oxygenase (EC 1.13.12.2), encoded by ST2767720534.
- H2O + 5-Aminopentanamide -> 5-Aminopentanoate + Ammonia in the cytosol. APENTAMAH (EC 3.5.1.30), encoded by ST2767720533.
- 2-Oxoglutarate + 5-Aminopentanoate <-> L-Glutamate + 5-Oxopentanoate in the cytosol. 5-aminopentanoate:2-oxoglutarate aminotransferase (EC 2.6.1.48), encoded by ST2767717125.
- H2O + NAD+ + 5-Oxopentanoate -> 2 H+ + NADH + Glutarate in the cytosol. Glutarate-semialdehyde:NAD+ oxidoreductase (EC 1.2.1.20), encoded by G_ST2767717943 or ST2767721842.
- ATP + CoA + Glutarate -> ADP + Phosphate + Glutaryl-CoA in the cytosol. Glutaryl-CoA synthetase (EC 6.2.1.6), no gene assigned.
- FAD + H+ + Glutaryl-CoA -> Crotonoyl-CoA + CO2 + FADH2 in the cytosol. Glutaryl-CoA dehydrogenase (citosol) (EC 1.3.99.7), encoded by ST2767720052.

Genes: ST2767720533, ST2767717125, ST2767720052, ST2767720534, G_ST2767717943, ST2767721842

Subsystem: Lysine metabolism